D-Alanine metabolism in Yersinia pestis biovar Microtus str. 91001
Subsystem of Path2Models BMID000000140341, a genome-scale metabolic model of Yersinia pestis biovar Microtus str. 91001. It holds 2 reactions and 2 genes.
The model assigns no subsystems; reactions are grouped by the KEGG pathway of their KEGG reaction, so a group may be only a fragment of its pathway. Arrows are two-way because the pipeline did not curate directions.

1. D-alanine:D-alanine ligase (ADP-forming), EC 6.3.2.4
   H(+) + D-alanyl-D-alanine + ADP + phosphate <=> 2 D-alanine zwitterion + ATP  (intracellular)
   Genes: YP_3627

2. alanine racemase, EC 5.1.1.1
   D-alanine zwitterion <=> L-alanine zwitterion  (intracellular)
   Genes: YP_0476

Genes: YP_3627, YP_0476